Exchange/demand reaction in Dietzia cinnamea NBRC 102147
Subsystem of AGORA2 Dietzia cinnamea NBRC 102147, a genome-scale metabolic model of Dietzia cinnamea NBRC 102147, version 2.01. It holds 95 reactions and 100 genes.

- ATP + Water -> ADP + proton + hydrogenphosphate in the cytosol. Demand for ATP, Cytosolic, no gene assigned. MetaNetX MNXR892.
- -> DNA replication in the cytosol. DNA replication, encoded by DCI01S_RS00815 and unknown genes and DCI01S_RS06765 and DCI01S_RS04825 and unknown gene and DCI01S_RS08635 and unknown gene and DCI01S_RS08630 and DCI01S_RS04820 and DCI01S_RS13120 and DCI01S_RS04840 and DCI01S_RS10220 and DCI01S_RS13420 and DCI01S_RS04870 and DCI01S_RS13155 and DCI01S_RS09925 and unknown gene and DCI01S_RS02430 and DCI01S_RS07555 and DCI01S_RS11835 and DCI01S_RS00825.
- -> Protein biosynthesis in the cytosol. Protein biosynthesis, encoded by DCI01S_RS05345 and DCI01S_RS04180 and DCI01S_RS01740 and DCI01S_RS05400 and DCI01S_RS05410 and DCI01S_RS05395 and DCI01S_RS02315 and unknown genes and DCI01S_RS07680 and DCI01S_RS08175 and DCI01S_RS13965 and DCI01S_RS07665 and DCI01S_RS06265 and DCI01S_RS08105 and DCI01S_RS05300 and DCI01S_RS11800 and DCI01S_RS06275 and DCI01S_RS02360 and DCI01S_RS05405 and DCI01S_RS04815 and DCI01S_RS05460 and unknown genes and DCI01S_RS09800 and unknown gene and DCI01S_RS08195 and DCI01S_RS02380 and DCI01S_RS05355 and DCI01S_RS09805 and DCI01S_RS09785 and DCI01S_RS06605 and DCI01S_RS07545 and DCI01S_RS05360 and DCI01S_RS05340 and DCI01S_RS05415 and DCI01S_RS05335 and DCI01S_RS05365 and DCI01S_RS06770 and DCI01S_RS09790 and DCI01S_RS05330 and DCI01S_RS05375 and DCI01S_RS05385 and DCI01S_RS05325 and DCI01S_RS03015 and DCI01S_RS02140 and DCI01S_RS07690 and DCI01S_RS05975 and DCI01S_RS00540 and DCI01S_RS05305 and DCI01S_RS05475 and DCI01S_RS06260 and DCI01S_RS15530 and DCI01S_RS05420 and DCI01S_RS15535 and DCI01S_RS05350 and DCI01S_RS07790 and DCI01S_RS08170 and DCI01S_RS13115 and DCI01S_RS00645 and DCI01S_RS05465 and DCI01S_RS08190 and DCI01S_RS13125 and DCI01S_RS09780 and DCI01S_RS06610 and DCI01S_RS00465 and (DCI01S_RS00615 or DCI01S_RS11815 or DCI01S_RS14600) and DCI01S_RS11820 and DCI01S_RS05455 and DCI01S_RS06580 and DCI01S_RS10175 and DCI01S_RS09795 and DCI01S_RS12905 and DCI01S_RS05390 and DCI01S_RS05370 and DCI01S_RS05425 and DCI01S_RS02590.
- -> RNA transcription in the cytosol. RNA transcription, encoded by DCI01S_RS04715 and unknown genes and DCI01S_RS02190 and DCI01S_RS06200 and DCI01S_RS08420 and DCI01S_RS05470 and DCI01S_RS04810 and DCI01S_RS06195 and DCI01S_RS02450 and unknown gene and DCI01S_RS02365 and unknown gene.
Boundary reactions, cytosol, leaves the system: 2-(Hydroxymethyl)phenol; 4-Hydroxy-benzyl alcohol; 5-deoxyribose; Biotin.
Boundary reactions, extracellular space, both ways: 1,2-Diacyl-sn-glycerol (dioctadecanoyl, n-C18:0); meso-2,6-Diaminoheptanedioate; Acetate; N-acetyl-D-glucosamine; Adenosylcobalamin; L-alanyl-L-aspartate; L-alanyl-L-glutamine; L-alanyl-L-glutamate; L-alanylglycine; L-alanyl-L-histidine; L-alanyl-L-leucine; L-alanyl-L-threonine; Arbutin; L-asparagine; Biotin; calcium(2+); Cob(I)alamin; Cob(II)alamin; Cadmium; L-cysteinylglycine; Choline; Citrate; Chloride; Carbon dioxide; Co2+; Cu2+; Fe2+; Fe3+; Folate; D-Fructose; galactitol; D-Glucosamine; D-glucose; L-glutamine; Glycyl-L-asparagine; Glycyl-L-aspartate; glycine betaine; Glycerol 3-phosphate; Gly-Cys; Glycyl-L-glutamine; Glycyl-L-glutamate; Glycylleucine; Glycyl-L-methionine; Glycylphenylalanine; Glycylproline; Glycyl-L-tyrosine; proton; Water; Hg2+; Hypoxanthine; L-isoleucine; potassium; L-leucine; Maltose; Maltohexaose; maltotriose; D-Mannose; L-methionine; L-methionyl-L-alanine; magnesium; Mn2+; D-Mannitol; Ammonium; Nitrite; Nitrate; O2; oxalate(2-); Lead; Protoheme; hydrogenphosphate; L-proline; Riboflavin; Salicin; D-glucitol; L-serine; sulfate; Spermidine; Succinate; Sucrose; D-tagatose; Trehalose; L-tyrosine; uracil; L-valine; Zinc.
Boundary reactions, cytosol, both ways: Produced biomass; Peptidoglycan polymer (n-1 subunits).

Genes: DCI01S_RS00815, DCI01S_RS06765, DCI01S_RS04825, DCI01S_RS08635, DCI01S_RS08630, DCI01S_RS04820, DCI01S_RS13120, DCI01S_RS04840, DCI01S_RS10220, DCI01S_RS13420, DCI01S_RS04870, DCI01S_RS13155, DCI01S_RS09925, DCI01S_RS02430, DCI01S_RS07555, DCI01S_RS11835, DCI01S_RS00825, DCI01S_RS05345, DCI01S_RS04180, DCI01S_RS01740, DCI01S_RS05400, DCI01S_RS05410, DCI01S_RS05395, DCI01S_RS02315, DCI01S_RS07680, DCI01S_RS08175, DCI01S_RS13965, DCI01S_RS07665, DCI01S_RS06265, DCI01S_RS08105, DCI01S_RS05300, DCI01S_RS11800, DCI01S_RS06275, DCI01S_RS02360, DCI01S_RS05405, DCI01S_RS04815, DCI01S_RS05460, DCI01S_RS09800, DCI01S_RS08195, DCI01S_RS02380, DCI01S_RS05355, DCI01S_RS09805, DCI01S_RS09785, DCI01S_RS06605, DCI01S_RS07545, DCI01S_RS05360, DCI01S_RS05340, DCI01S_RS05415, DCI01S_RS05335, DCI01S_RS05365, DCI01S_RS06770, DCI01S_RS09790, DCI01S_RS05330, DCI01S_RS05375, DCI01S_RS05385, DCI01S_RS05325, DCI01S_RS03015, DCI01S_RS02140, DCI01S_RS07690, DCI01S_RS05975, DCI01S_RS00540, DCI01S_RS05305, DCI01S_RS05475, DCI01S_RS06260, DCI01S_RS15530, DCI01S_RS05420, DCI01S_RS15535, DCI01S_RS05350, DCI01S_RS07790, DCI01S_RS08170, DCI01S_RS13115, DCI01S_RS00645, DCI01S_RS05465, DCI01S_RS08190, DCI01S_RS13125, DCI01S_RS09780, DCI01S_RS06610, DCI01S_RS00465, DCI01S_RS00615, DCI01S_RS11815, DCI01S_RS14600, DCI01S_RS11820, DCI01S_RS05455, DCI01S_RS06580, DCI01S_RS10175, DCI01S_RS09795, DCI01S_RS12905, DCI01S_RS05390, DCI01S_RS05370, DCI01S_RS05425, DCI01S_RS02590, DCI01S_RS04715, DCI01S_RS02190, DCI01S_RS06200, DCI01S_RS08420, DCI01S_RS05470, DCI01S_RS04810, DCI01S_RS06195, DCI01S_RS02450, DCI01S_RS02365